AGORA2 Bacillus mycoides AH603: Benzoate degradation
Organism: Bacillus mycoides AH603
3 reactions and 5 genes.

reaction | equation | compartment | EC | gene rule | PMID
2HMCOXT: 4-oxalocrotonate tautomerase | 2-Hydroxymuconate ⇌ 4-Oxalocrotonate | cytosol | 5.3.2.6 | WP_002064889.1 or BCERE0026_RS24865 | -
BZDIOLDH: 1,2-dihydrodihydroxybenzoate dehydrogenase | cis-1,2-dihydroxycyclohexa-3,5-diene-1-carboxylate + NAD+ → Catechol + CO2 + H+ + NADH | cytosol | 1.3.1.25 | WP_002065283.1 | -
CMLDC: 4-carboxymuconolactone decarboxylase | 2-Carboxy-2,5-dihydro-5-oxofuran-2-acetate + H+ → 5-Oxo-4,5-dihydrofuran-2-acetate + CO2 | cytosol | 4.1.1.44 | BCERE0026_RS08815 or WP_002064299.1 | -